A KEGG organism pathway
Organism: Pseudoalteromonas sp. LC2018020214 (Prokaryotes > Bacteria > other Gammaproteobacteria > Pseudoalteromonas)
The steps and any description are KEGG's general ones. This genome's genes are matched to them by orthology.

## Reaction sequence 1
(1) 3-Phospho-D-glycerate => 3-Phosphonooxypyruvate. 3-Phospho-D-glycerate + NAD+ <=> 3-Phosphonooxypyruvate + NADH + H+ (R01513, EC 1.1.1.95). Catalysed by D-3-phosphoglycerate dehydrogenase / 2-oxoglutarate reductase: serA (JG479_12525).
(2) 3-Phosphonooxypyruvate => O-Phospho-L-serine. O-Phospho-L-serine + 2-Oxoglutarate <=> 3-Phosphonooxypyruvate + L-Glutamate (R04173, EC 2.6.1.52). Catalysed by phosphoserine aminotransferase: serC (JG479_07440).
(3) O-Phospho-L-serine => L-Serine. O-Phospho-L-serine + H2O <=> L-Serine + Orthophosphate (R00582, EC 3.1.3.3). Catalysed by phosphoserine phosphatase: serB (JG479_03945).

## Reaction sequence 2 (genes listed for only part of it)
(1) Glycine => L-Serine. 5,10-Methylenetetrahydrofolate + Glycine + H2O <=> Tetrahydrofolate + L-Serine (R00945, EC 2.1.2.1). Catalysed by glycine hydroxymethyltransferase: JG479_12860.
(2) L-Serine => Hydroxypyruvate. Reaction R00588. No gene is listed for this step.
(3) Hydroxypyruvate => D-Glycerate. D-Glycerate + NAD+ <=> Hydroxypyruvate + NADH + H+ (R01388, EC 1.1.1.29). Catalysed by glycerate dehydrogenase: JG479_14020.
(4) D-Glycerate => 2-Phospho-D-glycerate. D-Glycerate + ATP <=> 2-Phospho-D-glycerate + ADP (R08572, EC 2.7.1.165). Catalysed by glycerate 2-kinase: JG479_14180.
(5) 2-Phospho-D-glycerate <=> Phosphoenolpyruvate. 2-Phospho-D-glycerate <=> Phosphoenolpyruvate + H2O (R00658, EC 4.2.1.11). Catalysed by enolase 1/2/3: eno (JG479_04260).
(6) Phosphoenolpyruvate => Oxaloacetate. Orthophosphate + Oxaloacetate <=> H2O + Phosphoenolpyruvate + CO2 (R00345, EC 4.1.1.31). Catalysed by phosphoenolpyruvate carboxylase: ppc (JG479_18140).
(7) Oxaloacetate => (S)-Malate. (S)-Malate + NAD+ <=> Oxaloacetate + NADH + H+ (R00342, EC 1.1.1.37). Catalysed by malate dehydrogenase: mdh (JG479_14285).
(8) (S)-Malate => L-Malyl-CoA. Reaction R01256. No gene is listed for this step.
(9) L-Malyl-CoA => Glyoxylate. Reaction R00473. No gene is listed for this step.
(10) Glyoxylate => Glycine. Reaction R00588. No gene is listed for this step.

## Reaction sequence 3 (genes listed for only part of it)
(1) Formaldehyde => Glycerone. Reaction R01440. No gene is listed for this step.
(2) Glycerone => Glycerone phosphate. Reaction R01011. No gene is listed for this step.
(3) Glycerone phosphate <=> D-Fructose 1,6-bisphosphate. D-Fructose 1,6-bisphosphate <=> Glycerone phosphate + D-Glyceraldehyde 3-phosphate (R01068, EC 4.1.2.13). Catalysed by fructose-bisphosphate aldolase, class II: fbaA (JG479_10430), JG479_12970.
(4) D-Fructose 1,6-bisphosphate => D-Fructose 6-phosphate. D-Fructose 1,6-bisphosphate + H2O <=> D-Fructose 6-phosphate + Orthophosphate (R00762, EC 3.1.3.11). Catalysed by fructose-1,6-bisphosphatase I: JG479_10425, JG479_14060.

## Further reactions
- Acetate <=> Acetyl phosphate. ATP + Acetate <=> ADP + Acetyl phosphate (R00315, EC 2.7.2.1). Catalysed by acetate kinase: JG479_06935.
- Acetyl phosphate <=> Acetyl-CoA. Acetyl-CoA + Orthophosphate <=> CoA + Acetyl phosphate (R00230, EC 2.3.1.8). Catalysed by phosphate acetyltransferase: pta (JG479_06930).
- Acetate <=> Acetyl-CoA. ATP + Acetate + CoA <=> AMP + Diphosphate + Acetyl-CoA (R00235, EC 6.2.1.1). Catalysed by acetyl-CoA synthetase: acs (JG479_12355).
- (2R)-3-Sulfolactate => 3-Sulfopyruvate. (2R)-3-Sulfolactate + NAD+ <=> 3-Sulfopyruvate + NADH + H+ (R07136, EC 1.1.1.37). Catalysed by malate dehydrogenase: mdh.
- L-Serine => 5,10-Methylenetetrahydromethanopterin. L-Serine + 5,6,7,8-Tetrahydromethanopterin <=> 5,10-Methylenetetrahydromethanopterin + Glycine + H2O (R09099, EC 2.1.2.1). Catalysed by glycine hydroxymethyltransferase: JG479_12860.
- 2-Phospho-D-glycerate <=> 3-Phospho-D-glycerate (R01518, EC 5.4.2.12). Catalysed by 2,3-bisphosphoglycerate-independent phosphoglycerate mutase: gpmM (JG479_14445).
- Pyruvate => Phosphoenolpyruvate. ATP + Pyruvate + H2O <=> AMP + Phosphoenolpyruvate + Orthophosphate (R00199, EC 2.7.9.2). Catalysed by pyruvate, water dikinase: ppsA (JG479_16770).
- S-(Hydroxymethyl)glutathione => S-Formylglutathione. S-(Hydroxymethyl)glutathione + NAD+ <=> S-Formylglutathione + NADH + H+ (R06983, EC 1.1.1.284). Catalysed by S-(hydroxymethyl)glutathione dehydrogenase / alcohol dehydrogenase: JG479_07210.
- S-Formylglutathione => Formate. S-Formylglutathione + H2O <=> Formate + Glutathione (R00527, EC 3.1.2.12). Catalysed by S-formylglutathione hydrolase: fghA (JG479_07205).

This pathway is Methane metabolism - Pseudoalteromonas sp. LC2018020214.
KEGG pathway pslc00680
Class: Metabolism > Energy metabolism

Methane is metabolized principally by methanotrophs and methanogens in the global carbon cycle. Methanotrophs consume methane as the only source of carbon, while methanogens produce methane as a metabolic byproduct. Methylotrophs, which are microorganisms that can obtain energy for growth by oxidizing one-carbon compounds, such as methanol and methane, are situated between methanotrophs and methanogens. Methanogens can obtain energy for growth by converting a limited number of substrates to methane under anaerobic conditions. Three types of methanogenic pathways are known: CO2 to methane, methanol to methane, and acetate to methane. Methanogens use 2-mercaptoethanesulfonate (CoM; coenzyme M) as the terminal methyl carrier in methanogenesis and have four enzymes for CoM biosynthesis. Coenzyme B-Coenzyme M heterodisulfide reductase (Hdr), requiring for the final reaction steps of methanogenic pathway, is divided into two types: cytoplasmic HdrABC in most methanogens and membrane-bound HdrED in Methanosarcina species. In methanotrophs and methyltrophs methane is oxidized to form formaldehyde, which is at the diverging point for further oxidation to CO2 for energy source and assimilation for biosynthesis. There are three pathways that convert formaldehyde to C2 or C3 compounds: serine pathway, ribulose monophosphate pathway, and xylulose monophosphate pathway. The first two pathways are found in prokaryotes and the third is found in yeast. As a special case of methylotrophs, various amines can be used as carbon sources in trimethylamine metabolism.

## Modules complete in this genome
- Serine biosynthesis, glycerate-3P => serine (M00020)
